C_perfringens_C36 (behzadk/ParaGEM): genome-scale metabolic model of an organism or community that the file does not name
File C_perfringens_C36.xml in the GitHub repository behzadk/ParaGEM.

The model has 1249 reactions, 945 metabolites and 573 genes. Metabolites by compartment: cytosol 673, extracellular space 151, periplasm 121.
The model file names no subsystems; reactions are grouped by the subsystem or pathway that their identifiers have in BiGG, VMH, KEGG or MetaCyc, so a group may be only a fragment of its pathway.

Subsystems (reactions, genes):
- Exchange and demand reactions: 153, 0
- Cell Envelope Biosynthesis: 99, 39
- Nucleotide Salvage Pathway: 94, 52
- Glycerophospholipid metabolism: 92, 15
- Cofactor and Prosthetic Group Biosynthesis: 91, 71
- Transport: 90, 83
- Transport, Inner Membrane: 83, 31
- Alternate Carbon Metabolism: 63, 57
- Transport, extracellular: 33, 21
- Membrane Lipid Metabolism: 31, 12
- Transport, Outer Membrane Porin: 28, 0
- Inorganic Ion Transport and Metabolism: 25, 13
- Purine and Pyrimidine Biosynthesis: 20, 20
- Arginine and proline metabolism: 19, 16
- Glycolysis / Gluconeogenesis: 17, 26
- Lipids: 14, 1
- Reactions with no subsystem: 14, 14
- Methionine Metabolism: 11, 10
- Tyrosine, Tryptophan, and Phenylalanine Metabolism: 11, 13
- Threonine and Lysine Metabolism: 10, 10
- Pentose phosphate pathway: 10, 10
- Cysteine Metabolism: 9, 11
- Murein Recycling: 9, 7
- Oxidative Phosphorylation: 9, 6
- Cell wall: 8, 0
- Murein Biosynthesis: 8, 4
- Transport, Outer Membrane: 7, 0
- Pyruvate metabolism: 7, 8
- Folate Metabolism: 7, 6
- PHAs Metabolism: 6, 1
- Aromatic Compound degradation: 6, 1
- Galactose metabolism: 6, 4
- Alanine and Aspartate Metabolism: 6, 8
- Nitrogen metabolism: 6, 5
- Valine, leucine, and isoleucine metabolism: 6, 2
- Fatty acid synthesis: 6, 0
- Nucleotides and nucleic acids: 5, 2
- Aromatic Compounds Degradation, B Ketoadipate pathway: 5, 1
- Citric Acid Cycle: 5, 1
- Carbohydrates and related molecules: 5, 2
- Pyrimidine metabolism: 5, 5
- Glycine and Serine Metabolism: 5, 8
- Fatty Acid Degradation: 4, 1
- Starch and sucrose metabolism: 4, 4
- Energy Metabolism: 4, 6
- Glutamate metabolism: 4, 4
- Anaplerotic Reactions: 4, 2
- Lipopolysaccharide Biosynthesis / Recycling: 4, 0
- Nucleotide Metabolism: 3, 3
- Butanoate metabolism: 3, 3
- Purine metabolism: 3, 3
- Glycerolipid metabolism: 3, 6
- Fructose and mannose metabolism: 3, 2
- Methylglyoxal Metabolism: 3, 5
- Amino acids and related molecules: 3, 1
- NAD Metabolism: 3, 3
- Central Metabolism: 2, 4
- Thiamine metabolism: 2, 2
- 1 2 Propanediol Catabolism: 2, 1
- Alanine, aspartate and glutamate metabolism: 2, 2
- Alternate Carbon and Nitrogen source, Amines and Polyamines Metabolism: 2, 1
- cyanophycin metabolism: 2, 2
- Folate biosynthesis: 2, 2
- Riboflavin metabolism: 2, 2
- Lysine metabolism: 2, 0
- Biomass and maintenance functions: 2, 4
- Nitrate Reduction Pathway: 2, 6
- Gluconeogenesis: 2, 1
- Benzoate degradation: 1, 1
- Vitamins & Cofactor Biosynthesis: 1, 1
- Vitamins and Cofactor Biosynthesis: 1, 1
- Pyruvate Met: 1, 1
- Coenzymes and prosthetic groups: 1, 0
- IMP Biosynthesis: 1, 1
- ATP-driven transport: 1, 3
- ARG transport: 1, 2
- Cellulose Metabolism: 1, 0
- Other Amino Acid Metabolism: 1, 1
- Other function: 1, 1
- Fatty Acid Metabolism: 1, 0
- Teichoic acid biosynthesis: 1, 0
- Putative Transporters: 1, 1
- Glyoxylate Metabolism: 1, 1
- Glyoxylate and dicarboxylate metabolism: 1, 1
- Calvin cycle/Pentose phosphate pathway: 1, 1
- Nitrite metabolism: 1, 2
- Photosynthesis: 1, 1
- Wood Ljungadhl Pathway: 1, 0
- Nicotinate and nicotinamide metabolism: 1, 1
- Valine, leucine and isoleucine degradation: 1, 0
- Amino Acid Metabolism: 1, 1
- TCA cycle: 1, 1
- Histidine metabolism: 1, 2
- Starch metabolism: 1, 1
- Raffinose Metabolism: 1, 2
- Secondary transporters: 1, 1
- Oxidoreduction of electron transfer metabolites: 1, 1
- Cofactor and Prosthetic Group Metabolism: 1, 3
- Tryptophan metabolism: 1, 2
- Aminosugar metabolism: 1, 1
- UREA CYCLE: 1, 0

Biomass reaction Biomass reaction: 0.0002165 10-Formyltetrahydrofolate + 0.498716 L-Alanine + 0.0002165 S-Adenosyl-L-methionine + 0.28717 L-Arginine + 0.234029 L-Asparagine + 0.234029 L-Aspartate + 52.5472 ATP + 0.00505328 Calcium + 0.00505328 Chloride + 0.00055921 Coenzyme A + 9.70851e-05 Co2+ + 0.129616 CTP + 0.000688333 Cu2+ + 0.0889105 L-Cysteine + 0.0254033 DATP + 0.0262295 DCTP + 0.0262295 DGTP + 0.0254033 DTTP + 0.0002165 Flavin adenine dinucleotide oxidized + 0.00651927 Fe2+ + 0.00758041 Fe3+ + 0.255489 L-Glutamine + 0.255489 L-Glutamate + 0.59478 Glycine + 0.000970851 Glycerol teichoic acid n45 unlinked unsubstituted + 0.000970851 Glycerol teichoic acid n45 unlinked D ala substituted + 0.000970851 Glycerol teichoic acid n45 unlinked glucose substituted + 0.208826 GTP + 47.1848 H2O + 0.0919765 L-Histidine + 0.28206 L-Isoleucine + 0.189503 Potassium + 0.437399 L-Leucine + 4.85426e-05 Lipoteichoic acid n24 linked glucose substituted + 4.85426e-05 Lipoteichoic acid n24 linked N acetyl D glucosamine + 4.85426e-05 Lipoteichoic acid n24 linked D alanine substituted + 4.85426e-05 Lipoteichoic acid n24 linked unsubstituted + 0.333158 L-Lysine + 0.149206 L-Methionine + 0.00842213 Magnesium + 0.0002165 5,10-Methylenetetrahydrofolate + 0.000670858 Mn2+ + 9.70851e-05 Menaquinol 8 + 0.00177763 Nicotinamide adenine dinucleotide + 0.00043397 Nicotinamide adenine dinucleotide phosphate + 0.00970851 Peptidoglycan subunit of Bacillus subtilis + 0.179865 L-Phenylalanine + 0.214611 L-Proline + 0.0002165 Pyridoxal 5'-phosphate + 0.0002165 Riboflavin + 0.209502 L-Serine + 0.00421155 Sulfate + 0.0002165 5,6,7,8-Tetrahydrofolate + 0.0002165 Thiamine diphosphate + 0.246292 L-Threonine + 0.0551861 L-Tryptophan + 0.133876 L-Tyrosine + 0.139904 UTP + 0.410827 L-Valine + 0.00033106 Zinc => 52.3774 ADP + 52.3774 H+ + 52.3732 Phosphate + 0.751345 Diphosphate